SRR9220717.asm1 (Gibbons-Lab/2021_microbiome_course_data): Nicotinate and nicotinamide metabolism
Organism: an organism or community that the file does not name
3 reactions and 2 genes.
The model file names no subsystems; reactions are grouped by the subsystem or pathway that their identifiers have in BiGG, VMH, KEGG or MetaCyc, so a group may be only a fragment of its pathway.

1. L-aspartate oxidase, EC 1.4.1.21
   L-Aspartate + NAD+ -> 2 H+ + Iminoaspartate + NADH  (cytosol)
   Genes: k141_0_126

2. L-aspartate oxidase, EC 1.4.1.21
   L-Aspartate + NADP+ -> 2 H+ + Iminoaspartate + NADPH  (cytosol)
   Genes: k141_0_126

3. NAPRTase (rev), EC 2.4.2.11
   H+ + Nicotinate + 5-Phospho-alpha-D-ribose 1-diphosphate <-> Nicotinate D-ribonucleotide + Diphosphate  (cytosol)
   Genes: k141_217_133